G_Ascorbate and aldarate metabolism in an organism or community that the file does not name
Subsystem of haeplu (asaldivar93/haematococcus_lacustris), a genome-scale metabolic model of an organism or community that the file does not name. It holds 7 reactions and 6 genes.

- H2O + UDP-D-glucuronate → D-Glucuronate + H+ + UDP in the cytoplasm. UDP-glucuronate glucuronohydrolase (EC 2.4.1.17, 3.2.1), no gene assigned.
- GDP-D-mannose ⇌ gdpgal-L in the cytoplasm. GDP-D-mannose 3, 5-epimerase, encoded by KAL6754643.1 or KAL6754643.1 or KAL6754643.1.
- Phosphate + gdpgal-L ⇌ GDP + H+ + gal1p-L in the cytoplasm. GDP-L-galactose phosphorylase, encoded by KAL6760859.1.
- H2O + gal1p-L ⇌ Phosphate + gal-L in the cytoplasm. L-galactose 1-phosphate phosphatase, encoded by KAL6764814.1 or KAL6757904.1.
- Nicotinamide adenine dinucleotide + gal-L ⇌ H+ + Nicotinamide adenine dinucleotide - reduced + gal14l-L in the cytoplasm. L-galactose dehydrogenase, encoded by KAL6759906.1.
- 2 Ascorbate + O2 → 2 Dehydroascorbate + 2 H2O in the thylakoid. L-ascorbate:oxygen oxidoreductase (EC 1.10.3.3), no gene assigned.
- Dehydroascorbate + 2 Reduced glutathione → Ascorbate + Oxidized glutathione in the thylakoid. glutathione:dehydroascorbate oxidoreductase (EC 1.8.5.1), encoded by KAL6753231.1.